Pathway: Purine metabolism - Streptococcus suis YB51 (serotype 3)
KEGG pathway ssuy00230
Organism: Streptococcus suis YB51 (serotype 3) (Prokaryotes > Bacteria > Bacilli > Streptococcus)
Genes are placed on KEGG's reference pathway by orthology. The organism may not use every step.
Class: Metabolism > Nucleotide metabolism

De novo purine biosynthesis, PRPP + glutamine => IMP (module M00048, complete in this genome)
Step 1: 5-Phospho-alpha-D-ribose 1-diphosphate + L-Glutamine => 5-Phosphoribosylamine. 5-Phosphoribosylamine + Diphosphate + L-Glutamate <=> L-Glutamine + 5-Phospho-alpha-D-ribose 1-diphosphate + H2O (R01072, EC 2.4.2.14). Catalysed by amidophosphoribosyltransferase: YB51_0150.
Step 2: 5-Phosphoribosylamine => 5'-Phosphoribosylglycinamide. ATP + 5-Phosphoribosylamine + Glycine <=> ADP + Orthophosphate + 5'-Phosphoribosylglycinamide (R04144, EC 6.3.4.13). Catalysed by phosphoribosylamine---glycine ligase: YB51_0190.
Step 3: 5'-Phosphoribosylglycinamide => 5'-Phosphoribosyl-N-formylglycinamide. 10-Formyltetrahydrofolate + 5'-Phosphoribosylglycinamide <=> Tetrahydrofolate + 5'-Phosphoribosyl-N-formylglycinamide (R04325, EC 2.1.2.2). Catalysed by phosphoribosylglycinamide formyltransferase 1: YB51_0160.
Step 4: 5'-Phosphoribosyl-N-formylglycinamide => 2-(Formamido)-N1-(5'-phosphoribosyl)acetamidine. ATP + 5'-Phosphoribosyl-N-formylglycinamide + L-Glutamine + H2O <=> ADP + Orthophosphate + 2-(Formamido)-N1-(5'-phosphoribosyl)acetamidine + L-Glutamate (R04463, EC 6.3.5.3). Catalysed by phosphoribosylformylglycinamidine synthase: YB51_0145.
Step 5: 2-(Formamido)-N1-(5'-phosphoribosyl)acetamidine => Aminoimidazole ribotide. ATP + 2-(Formamido)-N1-(5'-phosphoribosyl)acetamidine <=> ADP + Orthophosphate + Aminoimidazole ribotide (R04208, EC 6.3.3.1). Catalysed by phosphoribosylformylglycinamidine cyclo-ligase: YB51_0155.
Step 6: Aminoimidazole ribotide => 5-Carboxyamino-1-(5-phospho-D-ribosyl)imidazole. ATP + Aminoimidazole ribotide + HCO3- <=> ADP + Orthophosphate + 5-Carboxyamino-1-(5-phospho-D-ribosyl)imidazole (R07404, EC 6.3.4.18). Catalysed by 5-(carboxyamino)imidazole ribonucleotide synthase: YB51_0200.
Step 7: 5-Carboxyamino-1-(5-phospho-D-ribosyl)imidazole <=> 1-(5-Phospho-D-ribosyl)-5-amino-4-imidazolecarboxylate (R07405, EC 5.4.99.18). Catalysed by 5-(carboxyamino)imidazole ribonucleotide mutase: YB51_0195.
Step 8: 1-(5-Phospho-D-ribosyl)-5-amino-4-imidazolecarboxylate <=> 1-(5'-Phosphoribosyl)-5-amino-4-(N-succinocarboxamide)-imidazole. ATP + 1-(5-Phospho-D-ribosyl)-5-amino-4-imidazolecarboxylate + L-Aspartate <=> ADP + Orthophosphate + 1-(5'-Phosphoribosyl)-5-amino-4-(N-succinocarboxamide)-imidazole (R04591, EC 6.3.2.6). Catalysed by phosphoribosylaminoimidazole-succinocarboxamide synthase: YB51_0140.
Step 9: 1-(5'-Phosphoribosyl)-5-amino-4-(N-succinocarboxamide)-imidazole <=> 1-(5'-Phosphoribosyl)-5-amino-4-imidazolecarboxamide. 1-(5'-Phosphoribosyl)-5-amino-4-(N-succinocarboxamide)-imidazole <=> Fumarate + 1-(5'-Phosphoribosyl)-5-amino-4-imidazolecarboxamide (R04559, EC 4.3.2.2). Catalysed by adenylosuccinate lyase: YB51_0210.
Step 10: 1-(5'-Phosphoribosyl)-5-amino-4-imidazolecarboxamide => 1-(5'-Phosphoribosyl)-5-formamido-4-imidazolecarboxamide. 10-Formyltetrahydrofolate + 1-(5'-Phosphoribosyl)-5-amino-4-imidazolecarboxamide <=> Tetrahydrofolate + 1-(5'-Phosphoribosyl)-5-formamido-4-imidazolecarboxamide (R04560, EC 2.1.2.3). Catalysed by phosphoribosylaminoimidazolecarboxamide formyltransferase / IMP cyclohydrolase: YB51_0165.
Step 11: 1-(5'-Phosphoribosyl)-5-formamido-4-imidazolecarboxamide <=> IMP. IMP + H2O <=> 1-(5'-Phosphoribosyl)-5-formamido-4-imidazolecarboxamide (R01127, EC 3.5.4.10). Catalysed by phosphoribosylaminoimidazolecarboxamide formyltransferase / IMP cyclohydrolase: YB51_0165.

Guanine ribonucleotide biosynthesis, IMP => GDP,GTP (module M00050, complete in this genome)
Step 1: IMP => Xanthosine 5'-phosphate. IMP + NAD+ + H2O <=> Xanthosine 5'-phosphate + NADH + H+ (R01130, EC 1.1.1.205). Catalysed by IMP dehydrogenase: YB51_10015.
Step 2: Xanthosine 5'-phosphate => GMP. ATP + Xanthosine 5'-phosphate + Ammonia <=> AMP + Diphosphate + GMP (R01230, EC 6.3.5.2). Catalysed by GMP synthase (glutamine-hydrolysing): YB51_4915. Alternatively: ATP + Xanthosine 5'-phosphate + L-Glutamine + H2O <=> AMP + Diphosphate + GMP + L-Glutamate (R01231, EC 6.3.5.2). Catalysed by GMP synthase (glutamine-hydrolysing): YB51_4915.
Step 3: GMP <=> GDP. ATP + GMP <=> ADP + GDP (R00332, EC 2.7.4.8). Catalysed by guanylate kinase: YB51_2055.
Step 4: GDP <=> GTP. ATP + GDP <=> ADP + GTP (R00330, EC 2.7.4.6). Catalysed by nucleoside-diphosphate kinase: YB51_4815.

Adenine ribonucleotide biosynthesis, IMP => ADP,ATP (module M00049, complete in this genome)
Step 1: IMP => N6-(1,2-Dicarboxyethyl)-AMP. GTP + IMP + L-Aspartate <=> GDP + Orthophosphate + N6-(1,2-Dicarboxyethyl)-AMP (R01135, EC 6.3.4.4). Catalysed by adenylosuccinate synthase: YB51_8920.
Step 2: N6-(1,2-Dicarboxyethyl)-AMP => AMP. N6-(1,2-Dicarboxyethyl)-AMP <=> Fumarate + AMP (R01083, EC 4.3.2.2). Catalysed by adenylosuccinate lyase: YB51_0210.
Step 3: AMP <=> ADP. ATP + AMP <=> 2 ADP (R00127, EC 2.7.4.3). Catalysed by adenylate kinase: YB51_0485.
Step 4: ADP <=> ATP. ATP + NDP <=> ADP + Nucleoside triphosphate (R00331, EC 2.7.4.6). Catalysed by nucleoside-diphosphate kinase: YB51_4815.

Deoxyribonucleotide biosynthesis, ADP/GDP/CDP/UDP => dATP/dGTP/dCTP/dUTP (module M00053, complete in this genome)
Step 1: ADP => dADP. dADP + Thioredoxin disulfide + H2O <=> Thioredoxin + ADP (R02017, EC 1.17.4.1). Catalysed by ribonucleoside-diphosphate reductase alpha chain: YB51_6020; ribonucleoside-diphosphate reductase beta chain: YB51_6025.
Step 2: dADP <=> dATP. ATP + dADP <=> ADP + dATP (R01137, EC 2.7.4.6). Catalysed by nucleoside-diphosphate kinase: YB51_4815.
Step 3: New starting compound: GDP => dGDP. dGDP + Thioredoxin disulfide + H2O <=> GDP + Thioredoxin (R02019, EC 1.17.4.1). Catalysed by ribonucleoside-diphosphate reductase alpha chain: YB51_6020; ribonucleoside-diphosphate reductase beta chain: YB51_6025.
Step 4: dGDP <=> dGTP. ATP + dGDP <=> ADP + dGTP (R01857, EC 2.7.4.6). Catalysed by nucleoside-diphosphate kinase: YB51_4815.
Step 5: New starting compound: CDP => dCDP. dCDP + Thioredoxin disulfide + H2O <=> Thioredoxin + CDP (R02024, EC 1.17.4.1). Catalysed by ribonucleoside-diphosphate reductase alpha chain: YB51_6020; ribonucleoside-diphosphate reductase beta chain: YB51_6025.
Step 6: dCDP => dCTP. ATP + dCDP <=> ADP + dCTP (R02326, EC 2.7.4.6). Catalysed by nucleoside-diphosphate kinase: YB51_4815.
Step 7: New starting compound: UDP => dUDP. dUDP + Thioredoxin disulfide + H2O <=> Thioredoxin + UDP (R02018, EC 1.17.4.1). Catalysed by ribonucleoside-diphosphate reductase alpha chain: YB51_6020; ribonucleoside-diphosphate reductase beta chain: YB51_6025.
Step 8: dUDP => dUTP. ATP + dUDP <=> ADP + dUTP (R02331, EC 2.7.4.6). Catalysed by nucleoside-diphosphate kinase: YB51_4815.

Adenine ribonucleotide degradation, AMP => Urate (module M00958, partly present)
Step 1: AMP => IMP. Reaction R00181. No gene is listed for this step.
Step 2: IMP => Inosine. IMP + H2O <=> Inosine + Orthophosphate (R01126, EC 3.1.3.5). Catalysed by 5'-nucleotidase: YB51_6805; 2',3'-cyclic-nucleotide 2'-phosphodiesterase / 3'-nucleotidase / 5'-nucleotidase: YB51_5120; 5'-nucleotidase / UDP-sugar diphosphatase: YB51_9655.
Step 3: From the substrate of step 1: AMP => Adenosine. AMP + H2O <=> Adenosine + Orthophosphate (R00183, EC 3.1.3.5). Catalysed by 5'-nucleotidase: YB51_6805; 2',3'-cyclic-nucleotide 2'-phosphodiesterase / 3'-nucleotidase / 5'-nucleotidase: YB51_5120; 5'-nucleotidase / UDP-sugar diphosphatase: YB51_9655.
Step 4: Adenosine => Inosine. Adenosine + H2O <=> Inosine + Ammonia (R01560, EC 3.5.4.4). Catalysed by adenosine deaminase: YB51_6350.
Step 5: Inosine <=> Hypoxanthine. Inosine + Orthophosphate <=> Hypoxanthine + alpha-D-Ribose 1-phosphate (R01863, EC 2.4.2.1). Catalysed by purine-nucleoside phosphorylase: YB51_6460; purine-nucleoside phosphorylase: YB51_6455.
Step 6: Hypoxanthine => Xanthine. Reaction R01768 or R01769. No gene is listed for this step.
Step 7: Xanthine => Urate. Reaction R02103 or R02107. No gene is listed for this step.

Guanine ribonucleotide degradation, GMP => Urate (module M00959, partly present)
Step 1: GMP => Guanosine. GMP + H2O <=> Guanosine + Orthophosphate (R01227, EC 3.1.3.5). Catalysed by 5'-nucleotidase: YB51_6805; 2',3'-cyclic-nucleotide 2'-phosphodiesterase / 3'-nucleotidase / 5'-nucleotidase: YB51_5120; 5'-nucleotidase / UDP-sugar diphosphatase: YB51_9655.
Step 2: Guanosine <=> Guanine. Guanosine + Orthophosphate <=> Guanine + alpha-D-Ribose 1-phosphate (R02147, EC 2.4.2.1). Catalysed by purine-nucleoside phosphorylase: YB51_6460; purine-nucleoside phosphorylase: YB51_6455.
Step 3: Guanine => Xanthine. Reaction R01676. No gene is listed for this step.
Step 4: Xanthine => Urate. Reaction R02103 or R02107. No gene is listed for this step.

Further reactions
- D-Ribose 5-phosphate => 5-Phospho-alpha-D-ribose 1-diphosphate. ATP + D-Ribose 5-phosphate <=> AMP + 5-Phospho-alpha-D-ribose 1-diphosphate (R01049, EC 2.7.6.1). Catalysed by ribose-phosphate pyrophosphokinase: YB51_0115, YB51_5390.
- 1-(5'-Phosphoribosyl)-5-amino-4-imidazolecarboxamide <=> 5-Amino-4-imidazolecarboxyamide. 1-(5'-Phosphoribosyl)-5-amino-4-imidazolecarboxamide + Diphosphate <=> 5-Amino-4-imidazolecarboxyamide + 5-Phospho-alpha-D-ribose 1-diphosphate (R04378, EC 2.4.2.7). Catalysed by adenine phosphoribosyltransferase: YB51_3370.
- Hypoxanthine => IMP. IMP + Diphosphate <=> Hypoxanthine + 5-Phospho-alpha-D-ribose 1-diphosphate (R01132, EC 2.4.2.8). Catalysed by hypoxanthine phosphoribosyltransferase: YB51_0070.
- Adenine <=> Deoxyadenosine. Deoxyadenosine + Orthophosphate <=> Adenine + 2-Deoxy-D-ribose 1-phosphate (R02557, EC 2.4.2.1). Catalysed by purine-nucleoside phosphorylase: YB51_6460; purine-nucleoside phosphorylase: YB51_6455.
- dAMP <=> dADP. ATP + dAMP <=> ADP + dADP (R01547, EC 2.7.4.3). Catalysed by adenylate kinase: YB51_0485.
- dAMP <=> Deoxyadenosine. dAMP + H2O <=> Deoxyadenosine + Orthophosphate (R02088, EC 3.1.3.5). Catalysed by 5'-nucleotidase: YB51_6805; 2',3'-cyclic-nucleotide 2'-phosphodiesterase / 3'-nucleotidase / 5'-nucleotidase: YB51_5120; 5'-nucleotidase / UDP-sugar diphosphatase: YB51_9655.
- Deoxyadenosine => Deoxyinosine. Deoxyadenosine + H2O <=> Deoxyinosine + Ammonia (R02556, EC 3.5.4.4). Catalysed by adenosine deaminase: YB51_6350.
- Deoxyinosine <=> Hypoxanthine. Deoxyinosine + Orthophosphate <=> Hypoxanthine + 2-Deoxy-D-ribose 1-phosphate (R02748, EC 2.4.2.1). Catalysed by purine-nucleoside phosphorylase: YB51_6460; purine-nucleoside phosphorylase: YB51_6455.
- AMP <=> Adenine. AMP + Diphosphate <=> Adenine + 5-Phospho-alpha-D-ribose 1-diphosphate (R00190, EC 2.4.2.7). Catalysed by adenine phosphoribosyltransferase: YB51_3370.
- Adenosine <=> Adenine. Adenosine + Orthophosphate <=> Adenine + alpha-D-Ribose 1-phosphate (R01561, EC 2.4.2.1). Catalysed by purine-nucleoside phosphorylase: YB51_6460; purine-nucleoside phosphorylase: YB51_6455.
- Xanthine => Xanthosine 5'-phosphate. Xanthosine 5'-phosphate + Diphosphate <=> Xanthine + 5-Phospho-alpha-D-ribose 1-diphosphate (R02142, EC 2.4.2.8). Catalysed by hypoxanthine phosphoribosyltransferase: YB51_0070.
- Xanthosine 5'-phosphate => Xanthosine. Xanthosine 5'-phosphate + H2O <=> Xanthosine + Orthophosphate (R02719, EC 3.1.3.5). Catalysed by 5'-nucleotidase: YB51_6805; 2',3'-cyclic-nucleotide 2'-phosphodiesterase / 3'-nucleotidase / 5'-nucleotidase: YB51_5120; 5'-nucleotidase / UDP-sugar diphosphatase: YB51_9655.
- Xanthosine <=> Xanthine. Xanthosine + Orthophosphate <=> Xanthine + alpha-D-Ribose 1-phosphate (R02297, EC 2.4.2.1). Catalysed by purine-nucleoside phosphorylase: YB51_6460; purine-nucleoside phosphorylase: YB51_6455.
- Carbamoyl phosphate => HCO3- + Ammonia. ATP + Ammonia + HCO3- <=> ADP + Carbamoyl phosphate + H2O (R00150, EC 2.7.2.2). Catalysed by carbamate kinase: YB51_3880.
- ATP => dATP. ATP + Formate <=> dATP + CO2 + H2O (R11634, EC 1.1.98.6). Catalysed by ribonucleoside-triphosphate reductase (formate): YB51_9665.
- GMP => IMP. IMP + Ammonia + NADP+ <=> GMP + NADPH + H+ (R01134, EC 1.7.1.7). Catalysed by GMP reductase: YB51_4705.
- Guanine => GMP. GMP + Diphosphate <=> Guanine + 5-Phospho-alpha-D-ribose 1-diphosphate (R01229, EC 2.4.2.8). Catalysed by hypoxanthine phosphoribosyltransferase: YB51_0070.
- dGTP => dGMP. dGTP + H2O <=> dGMP + Diphosphate (R01855, EC 3.6.1.-). Catalysed by XTP/dITP diphosphohydrolase: YB51_7640.
- dGMP <=> Deoxyguanosine. dGMP + H2O <=> Deoxyguanosine + Orthophosphate (R01968, EC 3.1.3.5). Catalysed by 5'-nucleotidase: YB51_6805; 2',3'-cyclic-nucleotide 2'-phosphodiesterase / 3'-nucleotidase / 5'-nucleotidase: YB51_5120; 5'-nucleotidase / UDP-sugar diphosphatase: YB51_9655.
- dGMP <=> dGDP. ATP + dGMP <=> ADP + dGDP (R02090, EC 2.7.4.8). Catalysed by guanylate kinase: YB51_2055.
- N6-Succino-2-amino-2'-deoxyadenylate => dZMP. N6-Succino-2-amino-2'-deoxyadenylate <=> dZMP + Fumarate (R12851, EC 4.3.2.2). Catalysed by adenylosuccinate lyase: YB51_0210.
- dZMP => dZDP. dZMP + ATP <=> dZDP + ADP (R12852, EC 2.7.4.8). Catalysed by guanylate kinase: YB51_2055.
- dZDP => dZTP. dZDP + ATP <=> dZTP + ADP (R12853, EC 2.7.4.6). Catalysed by nucleoside-diphosphate kinase: YB51_4815.
- Deoxyguanosine <=> Guanine. Deoxyguanosine + Orthophosphate <=> Guanine + 2-Deoxy-D-ribose 1-phosphate (R01969, EC 2.4.2.1). Catalysed by purine-nucleoside phosphorylase: YB51_6460; purine-nucleoside phosphorylase: YB51_6455.
- GTP => Guanosine 3'-diphosphate 5'-triphosphate. ATP + GTP <=> AMP + Guanosine 3'-diphosphate 5'-triphosphate (R00429, EC 2.7.6.5). Catalysed by GTP diphosphokinase / guanosine-3',5'-bis(diphosphate) 3'-diphosphatase: YB51_9595; GTP pyrophosphokinase: YB51_5380.
- Guanosine 3',5'-bis(diphosphate) <=> GDP. Guanosine 3',5'-bis(diphosphate) + H2O <=> GDP + Diphosphate (R00336, EC 3.1.7.2). Catalysed by GTP diphosphokinase / guanosine-3',5'-bis(diphosphate) 3'-diphosphatase: YB51_9595.
- GTP => dGTP. GTP + Formate <=> dGTP + CO2 + H2O (R11633, EC 1.1.98.6). Catalysed by ribonucleoside-triphosphate reductase (formate): YB51_9665.
- IDP <=> ITP. ATP + IDP <=> ADP + ITP (R00722, EC 2.7.4.6). Catalysed by nucleoside-diphosphate kinase: YB51_4815.
- ITP => IMP. ITP + H2O <=> IMP + Diphosphate (R00720, EC 3.6.1.66). Catalysed by XTP/dITP diphosphohydrolase: YB51_7640.
- ADP-ribose => D-Ribose 5-phosphate. ADP-ribose + H2O <=> AMP + D-Ribose 5-phosphate (R01054, EC 3.6.1.13, 3.6.1.-). Catalysed by ADP-ribose diphosphatase: YB51_7025.
- alpha-D-Ribose 1-phosphate <=> D-Ribose 5-phosphate (R01057, EC 5.4.2.2, 5.4.2.7). Catalysed by phosphoglucomutase: YB51_4205; phosphopentomutase: YB51_6470.
- XTP => Xanthosine 5'-phosphate. XTP + H2O <=> Xanthosine 5'-phosphate + Diphosphate (R02720, EC 3.6.1.66). Catalysed by XTP/dITP diphosphohydrolase: YB51_7640.
- dIDP <=> dITP. ATP + dIDP <=> ADP + dITP (R03530, EC 2.7.4.6). Catalysed by nucleoside-diphosphate kinase: YB51_4815.
- dITP => 2'-Deoxyinosine 5'-phosphate. dITP + H2O <=> 2'-Deoxyinosine 5'-phosphate + Diphosphate (R03531, EC 3.6.1.66). Catalysed by XTP/dITP diphosphohydrolase: YB51_7640.
- 2',3'-Cyclic AMP => 3'-AMP. 2',3'-Cyclic AMP + H2O <=> 3'-AMP (R03537, EC 3.1.4.16). Catalysed by 2',3'-cyclic-nucleotide 2'-phosphodiesterase / 3'-nucleotidase: YB51_9600; 2',3'-cyclic-nucleotide 2'-phosphodiesterase / 3'-nucleotidase / 5'-nucleotidase: YB51_5120.
- 3'-AMP => Adenosine. 3'-AMP + H2O <=> Adenosine + Orthophosphate (R01562, EC 3.1.3.6). Catalysed by 2',3'-cyclic-nucleotide 2'-phosphodiesterase / 3'-nucleotidase: YB51_9600; 2',3'-cyclic-nucleotide 2'-phosphodiesterase / 3'-nucleotidase / 5'-nucleotidase: YB51_5120.
- 2',3'-Cyclic GMP => Guanosine 3'-phosphate. 2',3'-Cyclic GMP + H2O <=> Guanosine 3'-phosphate (R05135, EC 3.1.4.16). Catalysed by 2',3'-cyclic-nucleotide 2'-phosphodiesterase / 3'-nucleotidase: YB51_9600; 2',3'-cyclic-nucleotide 2'-phosphodiesterase / 3'-nucleotidase / 5'-nucleotidase: YB51_5120.
- Guanosine 3'-phosphate => Guanosine. Guanosine 3'-phosphate + H2O <=> Guanosine + Orthophosphate (R02148, EC 3.1.3.6). Catalysed by 2',3'-cyclic-nucleotide 2'-phosphodiesterase / 3'-nucleotidase: YB51_9600; 2',3'-cyclic-nucleotide 2'-phosphodiesterase / 3'-nucleotidase / 5'-nucleotidase: YB51_5120.

Modules complete in this genome
- De novo purine biosynthesis, PRPP + glutamine => IMP (M00048)
- Adenine ribonucleotide biosynthesis, IMP => ADP,ATP (M00049)
- Guanine ribonucleotide biosynthesis, IMP => GDP,GTP (M00050)
- Deoxyribonucleotide biosynthesis, ADP/GDP/CDP/UDP => dATP/dGTP/dCTP/dUTP (M00053)
- PRPP biosynthesis, ribose-5P => PRPP (M00005)
